One subsystem of all_models_refined (auz107/DS_Lab), a genome-scale metabolic model of Leishmania major: 10 reactions and 8 genes.

- ATP + Dihydropteroate + L Glutamate -> ADP + 7 8 Dihydrofolate + H + Phosphate in the cytosol. dihydrofolate synthase (EC 6.3.2.12, 6.3.2.17), encoded by LmjF36.2610.
- 7 8 Dihydrofolate + NADP+ <-> Folate + Nicotinamide adenine dinucleotide phosphate reduced in the cytosol. dihydrofolate reductase, encoded by LmjF06.0860.
- 7 8 Dihydrofolate + NAD+ <-> Folate + Nicotinamide adenine dinucleotide reduced in the cytosol. dihydrofolate reductase, encoded by LmjF06.0860.
- Folate + H + 2 Nicotinamide adenine dinucleotide phosphate reduced -> 2 NADP+ + 5 6 7 8 Tetrahydrofolate in the cytosol. 5,6,7,8-Tetrahydrofolate:NADP+ oxidoreductase, encoded by LmjF06.0860.
- ATP + L Glutamate + 5 6 7 8 Tetrahydrofolate <-> ADP + H + Phosphate + Tetrahydrofolyl Glu 2 in the cytosol. Tetrahydrofolate:L-glutamate gamma-ligase (ADP-forming) (EC 6.3.2.17), encoded by LmjF36.2610.
- Folate + H + 2 Nicotinamide adenine dinucleotide reduced -> 2 NAD+ + 5 6 7 8 Tetrahydrofolate in the cytosol. 5,6,7,8-Tetrahydrofolate:NAD+ oxidoreductase, encoded by LmjF06.0860.
- 2 Amino 4 hydroxy 6 erythro 1 2 3 trihydroxypropyl dihydropteridine triphosphate + H2O -> Dihydroneopterin monophosphate + H + Diphosphate in the nucleus. Dihydroneopterin triphosphate pyrophosphatase, encoded by LmjF10.0170 or LmjF32.1530 or LmjF24.2280 or LmjF34.2610 or LmjF13.0500.
- Dihydroneopterin monophosphate + H2O -> 2 Amino 4 hydroxy 6 D erythro 1 2 3 trihydroxypropyl 7 8 dihydropteridine + Phosphate in the nucleus. Dihydroneopterin monophosphate dephosphorylase, encoded by LmjF10.0170 or LmjF24.2280 or LmjF34.2610 or LmjF32.1530 or LmjF13.0500.
- 6 7 Dihydrobiopterin + H + Nicotinamide adenine dinucleotide phosphate reduced -> NADP+ + Tetrahydrobiopterin in the cytosol. NADPH:6,7-dihydropteridine oxidoreductase, encoded by LmjF34.4330.
- 6 7 Dihydrobiopterin + H + Nicotinamide adenine dinucleotide reduced -> NAD+ + Tetrahydrobiopterin in the cytosol. NADH:6,7-dihydropteridine oxidoreductase, encoded by LmjF34.4330.

Genes: LmjF06.0860, LmjF36.2610, LmjF10.0170, LmjF24.2280, LmjF34.2610, LmjF32.1530, LmjF13.0500, LmjF34.4330

Subsystem: *Folate biosynthesis